AGORA2 Helicobacter pylori Hp A 26: Flavonoid, isoflavonoid, and polyphenol metabolism
Organism: Helicobacter pylori Hp A 26
13 reactions and 8 genes.
Reactions are grouped by the subsystem they have in other AGORA2 strains.

- gamma-Coniceine + NADPH ⇌ Coniine + NADP+ in the cytoplasm. Gamma-Coniceine reductase, encoded by WP_001169404.1.
- Caffeoyl-CoA + Pelargonidin 3,5-di-beta-D-glucoside ⇌ CoA + H+ + Pelargonidin 3-glucoside 5-caffeoylglucoside in the cytoplasm. hydroxycinnamoyl-CoA:anthocyanidin 3,5-diglucoside 5-O-glucoside-6-O-hydroxycinnamoyltransferase, encoded by DV71_RS05665.
- Caffeoyl-CoA + Delphinidin 3,5-diglucoside ⇌ CoA + Delphinidin 3-glucoside 5-caffoyl-glucoside + H+ in the cytoplasm. hydroxycinnamoyl-CoA:anthocyanidin 3,5-diglucoside 5-O-glucoside-6-O-hydroxycinnamoyltransferase, encoded by DV71_RS05665.
- 4-coumaroyl-CoA(4-) + Pelargonidin 3,5-di-beta-D-glucoside ⇌ Pelargonidin 3-O-beta-D-glucoside 5-O-(6-coumaroyl-beta-D-glucoside) + CoA in the cytoplasm. hydroxycinnamoyl-CoA:anthocyanidin 3,5-diglucoside 5-O-glucoside-6-O-hydroxycinnamoyltransferase, encoded by DV71_RS05665.
- 4-coumaroyl-CoA(4-) + Delphinidin 3,5-diglucoside ⇌ Delphinidin 3-O-beta-D-glucoside 5-O-(6-coumaroyl-beta-D-glucoside) + CoA in the cytoplasm. hydroxycinnamoyl-CoA:anthocyanidin 3,5-diglucoside 5-O-glucoside-6-O-hydroxycinnamoyltransferase, encoded by DV71_RS05665.
- Caffeoyl-CoA + Cyanin ⇌ Cyanidin 3-glucoside 5-caffeoylglucoside + CoA + H+ in the cytoplasm. hydroxycinnamoyl-CoA:anthocyanidin 3,5-diglucoside 5-O-glucoside-6-O-hydroxycinnamoyltransferase, encoded by DV71_RS05665.
- 4-coumaroyl-CoA(4-) + Cyanin ⇌ Cyanidin 3-O-beta-D-glucoside 5-O-(6-coumaroyl-beta-D-glucoside) + CoA in the cytoplasm. hydroxycinnamoyl-CoA:anthocyanidin 3,5-diglucoside 5-O-glucoside-6-O-hydroxycinnamoyltransferase, encoded by DV71_RS05665.
- anthranilate + Malonyl-CoA ⇌ CoA + N-Malonylanthranilate in the cytoplasm. Malonyl-CoA:anthranilate N-malonyltransferase, encoded by DV71_RS05390.
- 16-Methoxy-2,3-dihydro-3-hydroxytabersonine + S-Adenosyl-L-methionine ⇌ S-Adenosyl-L-homocysteine + Deacetoxyvindoline + H+ in the cytoplasm. S-adenosyl-L-methionine:16-methoxy-2,3-dihydro-3-hydroxytabersonine N-methyltransferase, encoded by WP_000062680.1 or DV71_RS04490.
- S-Adenosyl-L-methionine + Apigenin ⇌ Acacetin + S-Adenosyl-L-homocysteine + H+ in the cytoplasm. S-Adenosyl-L-methionine:5,7,4-trihydroxyflavone 4-O-methyltransferase, encoded by DV71_RS07230.
- NAD+ + (R)-Mandelate ⇌ Benzoylformate + H+ + NADH in the cytoplasm. (R)-mandelate:NAD+ 2-oxidoreductase, encoded by WP_000860857.1 or DV71_RS08245.
- H2O + NAD+ + (R)-(+)-Citronellal ⇌ Citronellate + 2 H+ + NADH in the cytoplasm. (R)-(+)-Citronellal:NAD+ Oxidoreductase, encoded by DV71_RS08245 or WP_000860857.1.
- H2O + NAD+ + (S)-3,7-Dimethyloct-6-enal ⇌ Citronellate + 2 H+ + NADH in the cytoplasm. (S)-(-)-Citronellal:NAD+ Oxidoreductase, encoded by WP_000860857.1 or DV71_RS08245.